One subsystem of AGORA2 Bacillus atrophaeus 1013 1, a genome-scale metabolic model of Bacillus atrophaeus 1013 1, version 2.01: 7 reactions and 17 genes.

- CDP-3,6-dideoxy-D-glucose <-> CDP-3,6-dideoxy-D-mannose in the cytosol. CDP-3,6-dideoxy-D-glucose 2-epimerase, encoded by BATR131_RS16000 or WP_003326696.1.
- ADP + D-Glucose 1-phosphate + H+ <-> ADP alpha-D-glucoside(2-) + phosphate in the cytosol. ADP:glucose-1-phosphate adenylyltransferase, encoded by WP_003329011.1 or WP_003327643.1.
- dTTP + D-Glucose 1-phosphate + H+ -> dTDP-glucose(2-) + Diphosphate in the cytosol. Glucose-1-Phosphate Thymidylyltransferase (EC 2.7.7.24), encoded by BATR131_RS12630. MetaNetX MNXR69063.
- dTDP-glucose(2-) -> dTDP-4-dehydro-6-deoxy-alpha-D-glucose(2-) + H2O in the cytosol. DTDPglucose 4, 6-Dehydratase (EC 4.2.1.46), encoded by BATR131_RS12635 or BATR131_RS16800 or WP_003326452.1. MetaNetX MNXR5009.
- L-glutamate + UDP-4-ketopentose <-> 2-Oxoglutarate + UDP-4-amino-4-deoxy-L-arabinose in the cytosol. UDP-4-amino-4-deoxy-L-arabinose--oxoglutarate aminotransferase, encoded by WP_003326588.1.
- ADP + H+ + alpha-D-Ribose 5-phosphate <-> ADPribose + phosphate in the cytosol. ADP:D-ribose-5-phosphate adenylyltransferase, encoded by BATR131_RS02465 or BATR131_RS15970 or WP_003327921.1 or WP_003326687.1.
- ATP + alpha-D-Ribose 5-phosphate <-> ADP + H+ + D-Ribose 1,5-bisphosphate in the cytosol. ATP:D-ribose-5-phosphate 1-phosphotransferase, encoded by BATR131_RS09965 or BATR131_RS12965 or WP_004429600.1 or WP_003326531.1.

Genes: BATR131_RS16000, WP_003326696.1, WP_003329011.1, WP_003327643.1, BATR131_RS12630, WP_003326588.1, BATR131_RS02465, BATR131_RS15970, WP_003327921.1, WP_003326687.1, BATR131_RS09965, BATR131_RS12965, WP_004429600.1, WP_003326531.1, BATR131_RS12635, BATR131_RS16800, WP_003326452.1

Subsystem: Nucleotide sugar metabolism